# Cardiolipin Biosynthesis CL(8:0/10:0/i-13:0/17:0) (SMP0228372)

Organism: Homo sapiens
Category: Metabolite Pathway / Metabolic

## Reactions among these elements
1. Dihydroxyacetone phosphate + NADH => Glycerol 3-phosphate + NAD; catalyst: Glycerol-3-phosphate dehydrogenase [NAD(+)], cytoplasmic (GPD1)
2. Octanoyl-CoA + Glycerol 3-phosphate => Coenzyme A + LysoPA(8:0/0:0); catalyst: Glycerol-3-phosphate acyltransferase (GPAM)

## Proteins
Glycerol-3-phosphate dehydrogenase [NAD(+)], cytoplasmic (GPD1, P21695); 1-Acyl-sn-glycerol-3-phosphate acyltransferase epsilon (AGPAT5, Q9NUQ2); Phosphatidate cytidylyltransferase 2 (CDS2, O95674); CDP-diacylglycerol--glycerol-3-phosphate 3-phosphatidyltransferase, mitochondrial (PGS1, Q32NB8); Phosphatidylglycerophosphatase and protein-tyrosine phosphatase 1 (PTPMT1, Q8WUK0); Cardiolipin synthase (CRLS1, Q9UJA2); Glycerol-3-phosphate acyltransferase

## Genes in the diagram
GPAM

## Metabolites
Coenzyme A; Cytidine monophosphate; Cytidine triphosphate; Decanoyl-CoA; Dihydroxyacetone phosphate; Glycerol 3-phosphate; Hydrogen Ion; LysoPA(8:0/0:0); NAD; NADH; Octanoyl-CoA; PA(8:0/10:0); PG(16:0/16:0); Phosphate; Pyrophosphate; Water

## Summary
Cardiolipin (CL) is an important component of the inner mitochondrial membrane where it constitutes about 20% of the total lipid composition. It is essential for the optimal function of numerous enzymes that are involved in mitochondrial energy metabolism (Wikipedia). Cardiolipin biosynthesis occurs mainly in the mitochondria, but there also exists an alternative synthesis route for CDP-diacylglycerol that takes place in the endoplasmic reticulum. This second route may supplement this pathway. All membrane-localized enzymes are coloured dark green in the image. First, dihydroxyacetone phosphate (or glycerone phosphate) from glycolysis is used by the cytosolic enzyme glycerol-3-phosphate dehydrogenase [NAD(+)] to synthesize sn-glycerol 3-phosphate. Second, the mitochondrial outer membrane enzyme glycerol-3-phosphate acyltransferase esterifies an acyl-group to the sn-1 position of sn-glycerol 3-phosphate to form 1-acyl-sn-glycerol 3-phosphate (lysophosphatidic acid or LPA). Third, the enzyme 1-acyl-sn-glycerol-3-phosphate acyltransferase converts LPA into phosphatidic acid (PA or 1,2-diacyl-sn-glycerol 3-phosphate) by esterifying an acyl-group to the sn-2 position of the glycerol backbone. PA is then transferred to the inner mitochondrial membrane to continue cardiolipin synthesis. Fourth, magnesium-dependent phosphatidate cytidylyltransferase catalyzes the conversion of PA into CDP-diacylglycerol. Fifth, CDP-diacylglycerol--glycerol-3-phosphate 3-phosphatidyltransferase synthesizes phosphatidylglycerophosphate (PGP). Sixth, phosphatidylglycerophosphatase and protein-tyrosine phosphatase dephosphorylates PGP to form phosphatidylglycerol (PG). Last, cardiolipin synthase catalyzes the synthesis of cardiolipin by transferring a phosphatidyl group from a second CDP-diacylglycerol to PG. It requires a divalent metal cation cofactor.

## References
PMID 16678169, PMID 21173190, PMID 22409430, PMID 18238778, PMID 16460752, PMID 24549054, PMID 7772607, PMID 14702039, PMID 17974005